filtered-Reactions.tbl (DriesClose/Validation-PaRMMoSaHN): reductive monocarboxylic acid cycle
Organism: an organism or community that the file does not name
5 reactions and 5 genes.

1. propanoyl-CoA:formate C-propanoyltransferase (rxn04794_c0), EC 2.3.1.54
   CoA + 2-Oxobutyrate -> Formate + Propionyl-CoA  (cytosol)
   Genes: HFBJIN_05485 or HFBJIN_05495

2. Acetyl-CoA:formate C-acetyltransferase (rxn00157_c0), EC 2.3.1.54
   Pyruvate + CoA -> Formate + Acetyl-CoA  (cytosol)
   Genes: HFBJIN_05485 or HFBJIN_05495

3. pyruvate ferredoxin oxidoreductase (rxn05938_c0), EC 1.2.7.1, 1.2.7.2
   H+ + CO2 + Acetyl-CoA + 2 Reducedferredoxin <-> Pyruvate + CoA + 2 Oxidizedferredoxin  (cytosol)
   Genes: HFBJIN_07865 or HFBJIN_09570 or HFBJIN_22190

4. PDH2 (rxn10951_c0), EC 1.2.7.1, 1.2.7.2
   2 H+ + Pyruvate + CoA + FMN -> CO2 + Acetyl-CoA + FMNH2  (cytosol)
   Genes: HFBJIN_07865 or HFBJIN_09570 or HFBJIN_22190

5. 2-oxobutanoate:ferredoxin 2-oxidoreductase (CoA-propionylating) (rxn05940_c0), EC 1.2.7.1, 1.2.7.2
   CoA + 2-Oxobutyrate + 2 Oxidizedferredoxin -> H+ + CO2 + Propionyl-CoA + 2 Reducedferredoxin  (cytosol)
   Genes: HFBJIN_07865 or HFBJIN_09570 or HFBJIN_22190

Genes: HFBJIN_05485, HFBJIN_05495, HFBJIN_07865, HFBJIN_09570, HFBJIN_22190